Histidine metabolism in [Eubacterium] siraeum DSM 15702
Subsystem of MegaModel for ASV00594;seqs=30734;samples=210 from 1 members (ModelSEED/MicrobiomeNotebooks), a genome-scale metabolic model of [Eubacterium] siraeum DSM 15702. It holds 11 reactions and 10 genes.
The model file names no subsystems; reactions are grouped by the subsystem or pathway that their identifiers have in BiGG, VMH, KEGG or MetaCyc, so a group may be only a fragment of its pathway.

- L-Histidinol phosphate + H2O → L-Histidinol + phosphate in the cytosol. histidinol-phosphatase (EC 3.1.3.15), encoded by 428128.7.357_11.peg. MetaNetX MNXR2969.
- L-Histidinol + H2O + 2 NAD+ → 3 H+ + L-histidine + 2 NADH in the cytosol. histidinol dehydrogenase (EC 1.1.1.23), encoded by 428128.7.1248_15.peg. MetaNetX MNXR2968.
- L-Histidinol + NAD+ ⇌ L-Histidinal + H+ + NADH in the cytosol. L-histidinol:NAD+ oxidoreductase, encoded by 428128.7.peg.1248. MetaNetX MNXR58251.
- H2O + L-Histidinal + NAD+ → 2 H+ + L-histidine + NADH in the cytosol. L-histidinal:NAD+ oxidoreductase, encoded by 428128.7.peg.1248. MetaNetX MNXR59227.
- ATP + alpha-D-Ribose 5-phosphate ⇌ AMP + H+ + 5-Phospho-alpha-D-ribose 1-diphosphate in the cytosol. Phosphoribosylpyrophosphate Synthetase (EC 2.7.6.1), encoded by 428128.7.peg.467. MetaNetX MNXR103215.
- 5-Phospho-alpha-D-ribose 1-diphosphate + ATP → 1-(5-Phosphoribosyl)-ATP + Diphosphate in the cytosol. ATP phosphoribosyltransferase (EC 2.4.2.17), encoded by 428128.7.1250_2.peg. MetaNetX MNXR68424.
- H2O + 1-(5-Phosphoribosyl)-ATP → H+ + Diphosphate + 1-(5-Phosphoribosyl)-AMP in the cytosol. phosphoribosyl-ATP pyrophosphatase (EC 3.6.1.31), encoded by 428128.7.1239_4.peg. MetaNetX MNXR4426.
- 1-(5-Phosphoribosyl)-AMP + H2O → 1-(5-Phosphoribosyl)-5-[(5-phosphoribosylamino)methylideneamino]imidazole-4-carboxamide in the cytosol. phosphoribosyl-AMP cyclohydrolase (EC 3.5.4.19), encoded by 428128.7.1240_5.peg. MetaNetX MNXR4424.
- 1-(5-Phosphoribosyl)-5-[(5-phosphoribosylamino)methylideneamino]imidazole-4-carboxamide ⇌ 5-[(5-phospho-1-deoxyribulos-1-ylamino)methylideneamino]-1-(5-phosphoribosyl)imidazole-4-carboxamide in the cytosol. 1-(5-phosphoribosyl)-5-[(5-phosphoribosylamino)methylideneamino)imidazole-4-carboxamide isomerase (EC 5.3.1.16), encoded by 428128.7.1243_6.peg. MetaNetX MNXR4439.
- 5-[(5-phospho-1-deoxyribulos-1-ylamino)methylideneamino]-1-(5-phosphoribosyl)imidazole-4-carboxamide + L-glutamine → D-erythro-1-(Imidazol-4-yl)glycerol 3-phosphate + 5-Amino-1-(5-Phospho-D-ribosyl)imidazole-4-carboxamide + L-glutamate + H+ in the cytosol. Imidazole-glycerol-3-phosphate synthase (EC 2.4.2.-), encoded by 428128.7.1245_7.peg. MetaNetX MNXR31741.
- D-erythro-1-(Imidazol-4-yl)glycerol 3-phosphate → H2O + 3-(Imidazol-4-yl)-2-oxopropyl phosphate in the cytosol. imidazoleglycerol-phosphate dehydratase (EC 4.2.1.19), encoded by 428128.7.1246_8.peg. MetaNetX MNXR3090.

Genes: 428128.7.1250_2.peg, 428128.7.1248_15.peg, 428128.7.peg.1248, 428128.7.357_11.peg, 428128.7.1245_7.peg, 428128.7.1246_8.peg, 428128.7.1240_5.peg, 428128.7.1239_4.peg, 428128.7.1243_6.peg, 428128.7.peg.467